One subsystem of AGORA2 Rahnella aquatilis DLL7529, a genome-scale metabolic model of Rahnella aquatilis DLL7529, version 2.01: 23 reactions and 21 genes.

- FADH2 + Ubiquinone-8 <-> FAD + Ubiquinol-8 in the cytosol. succinate dehyrdogenase (EC 1.3.99.1), encoded by ((C2125_RS00755 or C2125_RS08545) and (C2125_RS00750 or C2125_RS08540)) or C2125_RS00765 or C2125_RS00760.
- 3-Carboxy-1-hydroxypropyl-ThPP + lipoamide <-> S-Succinyldihydrolipoamide + Thiamine diphosphate in the cytosol. 3-Carboxy-1-hydroxypropyl-ThPP:lipoamide (EC 1.2.4.2), encoded by C2125_RS00745.
- 2-Oxoglutarate + H+ + Thiamine diphosphate -> 3-Carboxy-1-hydroxypropyl-ThPP + CO2 in the cytosol. 2-oxoglutarate dehydrogenase (EC 1.2.4.2), encoded by C2125_RS00745.
- Citrate <-> cis-Aconitate + H2O in the cytosol. aconitase (half-reaction A, Citrate hydro-lyase) (EC 4.2.1.3), encoded by C2125_RS03625.
- cis-Aconitate + H2O <-> Isocitrate in the cytosol. aconitase (half-reaction B, Isocitrate hydro-lyase) (EC 4.2.1.3), encoded by C2125_RS03625.
- Isocitrate + NADP+ -> 2-Oxoglutarate + CO2 + NADPH in the cytosol. Isocitrate Dehydrogenase (NADP) (EC 1.1.1.42), no gene assigned.
- Isocitrate -> glyoxylate + Succinate in the cytosol. Isocitrate lyase (EC 4.1.3.1), encoded by C2125_RS05350.
- FAD + Succinate <-> FADH2 + Fumarate in the cytosol. succinate dehydrogenase (EC 1.3.5.2), encoded by C2125_RS00765 or C2125_RS00760 or ((C2125_RS00750 or C2125_RS08540) and (C2125_RS08545 or C2125_RS00755) and unknown gene) or C2125_RS08530 or C2125_RS10450 or C2125_RS08535.
- Fumarate + Menaquinol 8 -> Menaquinone 8 + Succinate in the cytosol. fumarate reductase (EC 1.3.99.1), encoded by (C2125_RS08545 or C2125_RS00755) or (unknown gene and C2125_RS00760 and C2125_RS10450 and C2125_RS08535 and C2125_RS00765 and C2125_RS08530) or ((C2125_RS00750 or C2125_RS08540) and (C2125_RS08545 or C2125_RS00755)).
- L-malate + Menaquinone 8 -> Menaquinol 8 + Oxaloacetate in the cytosol. Malate dehydrogenase (menaquinone 8 as acceptor) (EC 1.1.5.4), encoded by C2125_RS07360 or C2125_RS07370.
- Acetyl-CoA + H2O + Oxaloacetate -> Citrate + CoA + H+ in the cytosol. citrate synthase (EC 2.3.3.1, 2.3.3.16, 2.3.3.3), no gene assigned.
- Citrate -> Acetate + Oxaloacetate in the cytosol. Citrate Lyase (EC 4.1.3.6), no gene assigned.
- L-malate + NAD+ <-> H+ + NADH + Oxaloacetate in the cytosol. Malate Dehydrogenase (EC 1.1.1.299, 1.1.1.37), encoded by C2125_RS08800.
- Citrate + CoA + H+ <-> Acetyl-CoA + H2O + Oxaloacetate in the cytosol. Oxaloacetate synthase, reversible (EC 2.3.3.1, 2.3.3.3, 4.1.3.7), encoded by C2125_RS00770.
- ATP + Oxaloacetate -> ADP + CO2 + Phosphoenolpyruvate in the cytosol. phosphoenolpyruvate carboxykinase (EC 4.1.1.49), encoded by C2125_RS09550.
- Ubiquinone-8 + Succinate -> Fumarate + Ubiquinol-8 in the cytosol. succinate dehydrogenase (irreversible) (EC 1.3.5.2), encoded by (C2125_RS00755 or C2125_RS08545) or (C2125_RS00760 and unknown gene and C2125_RS08530 and C2125_RS10450 and C2125_RS08535 and C2125_RS00765) or ((C2125_RS00750 or C2125_RS08540) and (C2125_RS08545 or C2125_RS00755)).
- 2-Demethylmenaquinol 8 + Fumarate -> 2-Demethylmenaquinone 8 + Succinate in the cytosol. fumarate reductase (EC 1.3.99.1), encoded by (C2125_RS08545 or C2125_RS00755) or (C2125_RS08530 and C2125_RS00765 and C2125_RS08535 and C2125_RS10450 and C2125_RS00760 and unknown gene) or ((C2125_RS08540 or C2125_RS00750) and (C2125_RS00755 or C2125_RS08545)).
- ATP + CoA + Succinate <-> ADP + phosphate + Succinyl-CoA in the cytosol. succinyl-CoA synthetase (ADP-forming) (EC 6.2.1.5), encoded by C2125_RS00730 and C2125_RS00735.
- dihydrolipoamide + Succinyl-CoA -> S-Succinyldihydrolipoamide + CoA in the cytosol. succinyl-CoA:enzyme N6-(dihydrolipoyl)lysine S-succinyltransferase, irreversible, encoded by C2125_RS00740.
- Fumarate + Ubiquinol-8 -> Ubiquinone-8 + Succinate in the cytosol. fumarate reductase (EC 1.3.99.1), no gene assigned.
- Fumarate + H2O <-> L-malate in the cytosol. Fumarase (EC 4.2.1.2), encoded by C2125_RS10440.
- FAD + L-malate -> FADH2 + Oxaloacetate in the cytosol. (S)-Malate:FAD oxidoreductase, irreversible, encoded by C2125_RS07360 or C2125_RS07370.
- L-malate + Ubiquinone-8 -> Oxaloacetate + Ubiquinol-8 in the cytosol. Malate dehydrogenase (ubiquinone 8 as acceptor) (EC 1.1.5.4), encoded by C2125_RS07370 or C2125_RS07360.

Genes: C2125_RS00745, C2125_RS03625, C2125_RS08545, C2125_RS00755, C2125_RS00760, C2125_RS10450, C2125_RS08535, C2125_RS00765, C2125_RS08530, C2125_RS00750, C2125_RS08540, C2125_RS10440, C2125_RS05350, C2125_RS07360, C2125_RS07370, C2125_RS08800, C2125_RS00770, C2125_RS09550, C2125_RS00730, C2125_RS00735, C2125_RS00740

Subsystem: Citric acid cycle